Onthocola_B_stercoravium_corn_gapFilled_adapted (ParkinsonLab/Chicken_microbiome): 1,4-dimethylbenzene degradation to 4-methylbenzoate
Organism: an organism or community that the file does not name
6 reactions and 1 gene.

1. 4-hydroxybenzaldehyde:NAD+ oxidoreductase (rxn00957_c0), EC 1.2.1.28
   H2O + NAD + p-Hydroxybenzaldehyde ⇌ 2 H+ + NADH + 4-Hydroxybenzoate  (cytosol)
   Genes: k141_208_279_1709

2. Benzaldehyde:NAD+ oxidoreductase (rxn01032_c0), EC 1.2.1.29
   H2O + NAD + Benzaldehyde ⇌ 2 H+ + NADH + Benzoate  (cytosol)
   Genes: k141_208_279_1709

3. p-Methylbenzaldehyde:NADP+ oxidoreductase (rxn03601_c0), EC 1.2.1.28
   H2O + NADP + p-Tolualdehyde ⇌ 2 H+ + NADPH + Toluate  (cytosol)

4. rxn03934 (rxn03934_c0), EC 1.2.1.28
   H2O + NADP + o-Tolualdehyde ⇌ 2 H+ + NADPH + o-Toluate  (cytosol)

5. rxn03935 (rxn03935_c0), EC 1.2.1.28
   H2O + NADP + m-Tolualdehyde ⇌ 2 H+ + NADPH + m-toluate  (cytosol)

6. 3-hydroxybenzaldehyde:NAD+ oxidoreductase (rxn07482_c0), EC 1.2.1.28
   H2O + NAD + 3-Hydroxybenzaldehyde ⇌ 2 H+ + NADH + 3-Hydroxybenzoate  (cytosol)
   Genes: k141_208_279_1709